One subsystem of NT5020 (franciscozorrilla/melanie_screen_GEMs), a genome-scale metabolic model of an organism or community that the file does not name: 3 reactions.
The model file names no subsystems; reactions are grouped by the subsystem or pathway that their identifiers have in BiGG, VMH, KEGG or MetaCyc, so a group may be only a fragment of its pathway.

reaction | equation | compartment | EC | gene rule | PMID
Celluase | H2O + Cellulose (n=4 repeating units) → 2 Cellobiose | cytosol | - | - | -
Cellobiose phosphorylase | Phosphate + Cellobiose ⇌ D-Glucose 1-phosphate + D-Glucose | cytosol | 2.4.1.20 | - | -
Celluase | 2 H2O + Cellulose (n=6 repeating units) → 3 Cellobiose | cytosol | - | - | -

Subsystem: Cellulose Metabolism